One subsystem of output_orthofinder_from_LF82 (PaulineGHG/aucomana), a genome-scale metabolic model of an organism or community that the file does not name: 3 reactions and 4 genes.

- α-D-galactopyranose + ATP <=> H+ + α-D-galactose 1-phosphate + ADP in the cytosol. Galactokinase, encoded by SF0547.
- α-D-glucopyranose 1-phosphate + H+ + UTP <=> UDP-α-D-glucose + diphosphate in the cytosol. UTP--glucose-1-phosphate uridylyltransferase, encoded by (SF2105) or (SF1236).
- UDP-α-D-glucose <=> UDP-α-D-galactose in the cytosol. UDP-glucose 4-epimerase, encoded by SF0545.

Genes: SF0547, SF2105, SF1236, SF0545

Subsystem: stachyose degradation